One subsystem of "'Nostoc azollae' 0708" (bernardnguyen/RetSynth), a genome-scale metabolic model of 'Nostoc azollae' 0708: 4 reactions and 1 gene.
The model file names no subsystems; reactions are grouped by the subsystem or pathway that their identifiers have in BiGG, VMH, KEGG or MetaCyc, so a group may be only a fragment of its pathway.

reaction | equation | compartment | EC | gene rule | PMID
sinapoyl aldehyde:NAD oxidoreductase | H2O + NAD + Sinapaldehyde ⇌ NADH + 2 H+ + Sinapate | cytosol | 1.2.1.68 | 551115_._6_._peg_._3669 | -
sinapoyl aldehyde:NADP oxidoreductase | H2O + NADP + Sinapaldehyde ⇌ NADPH + 2 H+ + Sinapate | cytosol | 1.2.1.68 | 551115_._6_._peg_._3669 | -
Coniferyl aldehyde:NAD oxidoreductase | H2O + NAD + Ferulaldehyde ⇌ NADH + 2 H+ + Ferulate | cytosol | 1.2.1.68 | 551115_._6_._peg_._3669 | -
Coniferyl aldehyde:NADP oxidoreductase | H2O + NADP + Ferulaldehyde ⇌ NADPH + 2 H+ + Ferulate | cytosol | 1.2.1.68 | 551115_._6_._peg_._3669 | -

Subsystem: Phenylpropanoid biosynthesis